blankName (saracardoso/Metabolic_Models): Transport reactions (part 21 of 21)
Organism: Homo sapiens
4034 reactions and 586 genes.

3917. Transport of Sphingomyelin (D18:1/18:0), Vescicular
   Sm (D18:1/18:0), Sphingomyelin [extracellular] -> Sm (D18:1/18:0), Sphingomyelin [cytosol]
   Evidence: PMID 11581500, 10856719 Closed in the default model.

3918. Transport of Sphingomyelin (D18:1/18:0), Active, EC 3.6.3.44
   ATP [cytosol] + H2O [cytosol] + Sm (D18:1/18:0), Sphingomyelin [cytosol] -> ADP [cytosol] + H+ [cytosol] + Pi [cytosol] + Sm (D18:1/18:0), Sphingomyelin [extracellular]
   Genes: ABCB1 or ABCC1 Closed in the default model.

3919. Transport of Sphingomyelin (D18:1/18:1)
   Sm (D18:1/18:1), Sphingomyelin [cytosol] -> Sm (D18:1/18:1), Sphingomyelin [extracellular] Closed in the default model.

3920. Transport of Sphingomyelin (D18:1/18:1), Vescicular
   Sm (D18:1/18:1), Sphingomyelin [extracellular] -> Sm (D18:1/18:1), Sphingomyelin [cytosol]
   Evidence: PMID 11581500, 10856719 Closed in the default model.

3921. Transport of Sphingomyelin (D18:1/18:1), Active, EC 3.6.3.44
   ATP [cytosol] + H2O [cytosol] + Sm (D18:1/18:1), Sphingomyelin [cytosol] -> ADP [cytosol] + H+ [cytosol] + Pi [cytosol] + Sm (D18:1/18:1), Sphingomyelin [extracellular]
   Genes: ABCB1 or ABCC1 Closed in the default model.

3922. Transport of Sphingomyelin (D18:1/20:0)
   Sm (D18:1/20:0), Sphingomyelin [cytosol] -> Sm (D18:1/20:0), Sphingomyelin [extracellular] Closed in the default model.

3923. Transport of Sphingomyelin (D18:1/20:0), Vescicular
   Sm (D18:1/20:0), Sphingomyelin [extracellular] -> Sm (D18:1/20:0), Sphingomyelin [cytosol]
   Evidence: PMID 11581500, 10856719 Closed in the default model.

3924. Transport of Sphingomyelin (D18:1/20:0), Active, EC 3.6.3.44
   ATP [cytosol] + H2O [cytosol] + Sm (D18:1/20:0), Sphingomyelin [cytosol] -> ADP [cytosol] + H+ [cytosol] + Pi [cytosol] + Sm (D18:1/20:0), Sphingomyelin [extracellular]
   Genes: ABCB1 or ABCC1 Closed in the default model.

3925. Transport of Sphingomyelin (D18:1/20:1)
   Sm (D18:1/20:1), Sphingomyelin [cytosol] -> Sm (D18:1/20:1), Sphingomyelin [extracellular] Closed in the default model.

3926. Transport of Sphingomyelin (D18:1/20:1), Vescicular
   Sm (D18:1/20:1), Sphingomyelin [extracellular] -> Sm (D18:1/20:1), Sphingomyelin [cytosol]
   Evidence: PMID 11581500, 10856719 Closed in the default model.

3927. Transport of Sphingomyelin (D18:1/20:1), Active, EC 3.6.3.44
   ATP [cytosol] + H2O [cytosol] + Sm (D18:1/20:1), Sphingomyelin [cytosol] -> ADP [cytosol] + H+ [cytosol] + Pi [cytosol] + Sm (D18:1/20:1), Sphingomyelin [extracellular]
   Genes: ABCB1 or ABCC1 Closed in the default model.

3928. Transport of Sphingomyelin (D18:1/21:0)
   Sm (D18:1/21:0), Sphingomyelin [cytosol] -> Sm (D18:1/21:0), Sphingomyelin [extracellular] Closed in the default model.

3929. Transport of Sphingomyelin (D18:1/21:0), Vescicular
   Sm (D18:1/21:0), Sphingomyelin [extracellular] -> Sm (D18:1/21:0), Sphingomyelin [cytosol]
   Evidence: PMID 11581500, 10856719 Closed in the default model.

3930. Transport of Sphingomyelin (D18:1/21:0), Active, EC 3.6.3.44
   ATP [cytosol] + H2O [cytosol] + Sm (D18:1/21:0), Sphingomyelin [cytosol] -> ADP [cytosol] + H+ [cytosol] + Pi [cytosol] + Sm (D18:1/21:0), Sphingomyelin [extracellular]
   Genes: ABCB1 or ABCC1 Closed in the default model.

3931. Transport of Sphingomyelin (D18:1/22:0)
   Sm (D18:1/22:0), Sphingomyelin [cytosol] -> Sm (D18:1/22:0), Sphingomyelin [extracellular] Closed in the default model.

3932. Transport of Sphingomyelin (D18:1/22:0), Vescicular Transport
   Sm (D18:1/22:0), Sphingomyelin [extracellular] -> Sm (D18:1/22:0), Sphingomyelin [cytosol]
   Evidence: PMID 11581500, 10856719 Closed in the default model.

3933. Transport of Sphingomyelin (D18:1/22:0), Active Transport, EC 3.6.3.44
   ATP [cytosol] + H2O [cytosol] + Sm (D18:1/22:0), Sphingomyelin [cytosol] -> ADP [cytosol] + H+ [cytosol] + Pi [cytosol] + Sm (D18:1/22:0), Sphingomyelin [extracellular]
   Genes: ABCB1 or ABCC1 Closed in the default model.

3934. Transport of Sphingomyelin (D18:1/22:1), EC 2.3.1.13
   Sm (D18:1/22:1), Sphingomyelin [cytosol] -> Sm (D18:1/22:1), Sphingomyelin [extracellular] Closed in the default model.

3935. Transport of Sphingomyelin (D18:1/22:1), Vescicular
   Sm (D18:1/22:1), Sphingomyelin [extracellular] -> Sm (D18:1/22:1), Sphingomyelin [cytosol]
   Evidence: PMID 11581500, 10856719 Closed in the default model.

3936. Transport of Sphingomyelin (D18:1/22:1), Active, EC 3.6.3.44
   ATP [cytosol] + H2O [cytosol] + Sm (D18:1/22:1), Sphingomyelin [cytosol] -> ADP [cytosol] + H+ [cytosol] + Pi [cytosol] + Sm (D18:1/22:1), Sphingomyelin [extracellular]
   Genes: ABCB1 or ABCC1 Closed in the default model.

3937. Transport of Sphingomyelin (D18:1/23:0)
   Sm (D18:1/23:0), Sphingomyelin [cytosol] -> Sm (D18:1/23:0), Sphingomyelin [extracellular] Closed in the default model.

3938. Transport of Sphingomyelin (D18:1/23:0), Vescicular
   Sm (D18:1/23:0), Sphingomyelin [extracellular] -> Sm (D18:1/23:0), Sphingomyelin [cytosol]
   Evidence: PMID 11581500, 10856719 Closed in the default model.

3939. Transport of Sphingomyelin (D18:1/23:0), Active, EC 3.6.3.44
   ATP [cytosol] + H2O [cytosol] + Sm (D18:1/23:0), Sphingomyelin [cytosol] -> ADP [cytosol] + H+ [cytosol] + Pi [cytosol] + Sm (D18:1/23:0), Sphingomyelin [extracellular]
   Genes: ABCB1 or ABCC1 Closed in the default model.

3940. Transport of Sphingomyelin (D18:0/24:0)
   Sm (D18:0/24:0), Sphingomyelin [cytosol] -> Sm (D18:0/24:0), Sphingomyelin [extracellular] Closed in the default model.

3941. Transport of Sphingomyelin (D18:0/24:0), Vescicular Transport
   Sm (D18:0/24:0), Sphingomyelin [extracellular] -> Sm (D18:0/24:0), Sphingomyelin [cytosol]
   Evidence: PMID 11581500, 10856719 Closed in the default model.

3942. Transport of Sphingomyelin (D18:0/24:0), Active Transport, EC 3.6.3.44
   ATP [cytosol] + H2O [cytosol] + Sm (D18:0/24:0), Sphingomyelin [cytosol] -> ADP [cytosol] + H+ [cytosol] + Pi [cytosol] + Sm (D18:0/24:0), Sphingomyelin [extracellular]
   Genes: ABCB1 or ABCC1 Closed in the default model.

3943. Transport of Sphingomyelin (D18:0/25:0)
   Sm (D18:0/25:0), Sphingomyelin [cytosol] -> Sm (D18:0/25:0), Sphingomyelin [extracellular] Closed in the default model.

3944. Transport of Sphingomyelin (D18:0/25:0), Vescicular Transport
   Sm (D18:0/25:0), Sphingomyelin [extracellular] -> Sm (D18:0/25:0), Sphingomyelin [cytosol]
   Evidence: PMID 11581500, 10856719 Closed in the default model.

3945. Transport of Sphingomyelin (D18:0/25:0), Active Transport, EC 3.6.3.44
   ATP [cytosol] + H2O [cytosol] + Sm (D18:0/25:0), Sphingomyelin [cytosol] -> ADP [cytosol] + H+ [cytosol] + Pi [cytosol] + Sm (D18:0/25:0), Sphingomyelin [extracellular]
   Genes: ABCB1 or ABCC1 Closed in the default model.

3946. Transport of 2-Hydroxy-Isocaproate, Extracellular, Uptake, EC 3.6.3.44
   2-Hydroxy-Isocaproate [extracellular] -> 2-Hydroxy-Isocaproate [cytosol] Closed in the default model.

3947. Transport of 2-Hydroxy-Isocaproate, Extracellular, Secretion
   2-Hydroxy-Isocaproate [cytosol] -> 2-Hydroxy-Isocaproate [extracellular] Closed in the default model.

3948. Facilitated Diffusion via Aquaporin into Extracellular Space, EC 3.6.3.44
   methylamine [cytosol] <-> methylamine [extracellular]
   Genes: AQP8
   Evidence: PMID 15948717

3949. Transport via Proton Antiport (Ammonium Transporter Rh Type C Or Type B) into Extracellular Space
   H+ [cytosol] + methylamine [extracellular] -> H+ [extracellular] + methylamine [cytosol]
   Genes: RHBG or RHCG Closed in the default model.

3950. Uptake via Octn2 Transporter into Extracellular Space
   Na+ [extracellular] + hexadecenoylcarnitine(9) [extracellular] -> hexadecenoylcarnitine(9) [cytosol] + Na+ [cytosol]
   Genes: SLC1A5 or SLC22A5
   Evidence: PMID 9685390, 11306651

3951. Passive Diffusion into Extracellular Space
   hexadecenoylcarnitine(9) [cytosol] -> hexadecenoylcarnitine(9) [extracellular]
   Evidence: PMID 26037250 Closed in the default model.

3952. Transport As Vitamin D
   calcitriol [extracellular] -> calcitriol [cytosol]
   Genes: NPC1L1 or SCARB1 or CD36 Closed in the default model.

3953. Assumed Passive Diffusion into Extracellular Space
   calcitriol [cytosol] -> calcitriol [extracellular]

3954. Transport of Apo B, Extracellular
   apoB100 [cytosol] -> apoB100 [extracellular] Closed in the default model.

3955. Transport of Apo B, Extracellular
   apoB100 [extracellular] -> apoB100 [cytosol] Closed in the default model.

3956. Transport of Apo C1, Extracellular
   apoC1 [cytosol] -> apoC1 [extracellular]

3957. Transport of Apo C1, Extracellular
   apoC1 [extracellular] -> apoC1 [cytosol] Closed in the default model.

3958. Transport of Apo C2, Extracellular
   apoC2 [cytosol] -> apoC2 [extracellular] Closed in the default model.

3959. Transport of Apo C2, Extracellular
   apoC2 [extracellular] -> apoC2 [cytosol] Closed in the default model.

3960. Transport of Apo C3, Extracellular
   apoC3 [cytosol] -> apoC3 [extracellular] Closed in the default model.

3961. Transport of Apo C3, Extracellular
   apoC3 [extracellular] -> apoC3 [cytosol] Closed in the default model.

3962. Transport of Apo E, Extracellular
   apoE [cytosol] -> apoE [extracellular]

3963. Transport of Apo E, Extracellular
   apoE [extracellular] -> apoE [cytosol] Closed in the default model.

3964. 12-Dehydrocholic acid ABC bile acid transporter
   ATP [cytosol] + H2O [cytosol] + 12-Dehydrocholic acid; 12-Oxodeoxycholic acid; 12oxo-3alpha,7alpha-Dihydroxy-5beta-cholan-24-oic acid [cytosol] -> ADP [cytosol] + H+ [cytosol] + Pi [cytosol] + 12-Dehydrocholic acid; 12-Oxodeoxycholic acid; 12oxo-3alpha,7alpha-Dihydroxy-5beta-cholan-24-oic acid [extracellular]
   Genes: ABCC2 or ABCB11 or ABCC3 or ABCC4
   Evidence: PMID 25210150, 26579438, 23506869 Closed in the default model.

3965. 12-Dehydrocholic acid transport via bicarbonate countertransport
   HCO3- [cytosol] + 12-Dehydrocholic acid; 12-Oxodeoxycholic acid; 12oxo-3alpha,7alpha-Dihydroxy-5beta-cholan-24-oic acid [extracellular] -> HCO3- [extracellular] + 12-Dehydrocholic acid; 12-Oxodeoxycholic acid; 12oxo-3alpha,7alpha-Dihydroxy-5beta-cholan-24-oic acid [cytosol]
   Genes: SLCO1B3 or SLCO1B1 or SLC51A or SLC51B
   Evidence: PMID 25210150, 26579438 Closed in the default model.

3966. 12-Dehydrocholic acid transport via sodium cotransport
   2 Na+ [extracellular] + 12-Dehydrocholic acid; 12-Oxodeoxycholic acid; 12oxo-3alpha,7alpha-Dihydroxy-5beta-cholan-24-oic acid [extracellular] -> 2 Na+ [cytosol] + 12-Dehydrocholic acid; 12-Oxodeoxycholic acid; 12oxo-3alpha,7alpha-Dihydroxy-5beta-cholan-24-oic acid [cytosol]
   Genes: SLC10A1 or SLC10A2
   Evidence: PMID 25210150, 26579438 Closed in the default model.

3967. 3-Dehydrochenodeoxycholic acid ABC bile acid transporter
   ATP [cytosol] + H2O [cytosol] + 3-Dehydrochenodeoxychollyc acid; 7oxo-3alpha-hydroxy-5beta-cholan-24-oic acid [cytosol] -> ADP [cytosol] + H+ [cytosol] + Pi [cytosol] + 3-Dehydrochenodeoxychollyc acid; 7oxo-3alpha-hydroxy-5beta-cholan-24-oic acid [extracellular]
   Genes: ABCC2 or ABCB11 or ABCC3 or ABCC4
   Evidence: PMID 25210150, 26579438, 23506869 Closed in the default model.

3968. 3-Dehydrochenodeoxycholic acid transport via bicarbonate countertransport
   HCO3- [cytosol] + 3-Dehydrochenodeoxychollyc acid; 7oxo-3alpha-hydroxy-5beta-cholan-24-oic acid [extracellular] -> HCO3- [extracellular] + 3-Dehydrochenodeoxychollyc acid; 7oxo-3alpha-hydroxy-5beta-cholan-24-oic acid [cytosol]
   Genes: SLCO1B3 or SLCO1B1 or SLC51A or SLC51B
   Evidence: PMID 25210150, 26579438 Closed in the default model.

3969. 3-Dehydrochenodeoxycholic acid transport via sodium cotransport
   2 Na+ [extracellular] + 3-Dehydrochenodeoxychollyc acid; 7oxo-3alpha-hydroxy-5beta-cholan-24-oic acid [extracellular] -> 2 Na+ [cytosol] + 3-Dehydrochenodeoxychollyc acid; 7oxo-3alpha-hydroxy-5beta-cholan-24-oic acid [cytosol]
   Genes: SLC10A1 or SLC10A2
   Evidence: PMID 25210150, 26579438 Closed in the default model.

3970. 3-Dehydrocholic acid  ABC bile acid transporter
   ATP [cytosol] + H2O [cytosol] + 3-Dehydrocholic acid; 3oxo-7alpha,12alpha-Dihydroxy-5beta-cholan-24-oic acid [cytosol] -> ADP [cytosol] + H+ [cytosol] + Pi [cytosol] + 3-Dehydrocholic acid; 3oxo-7alpha,12alpha-Dihydroxy-5beta-cholan-24-oic acid [extracellular]
   Genes: ABCC2 or ABCB11 or ABCC3 or ABCC4
   Evidence: PMID 25210150, 26579438, 23506869 Closed in the default model.

3971. 3-Dehydrocholic acid  transport via bicarbonate countertransport
   HCO3- [cytosol] + 3-Dehydrocholic acid; 3oxo-7alpha,12alpha-Dihydroxy-5beta-cholan-24-oic acid [extracellular] -> HCO3- [extracellular] + 3-Dehydrocholic acid; 3oxo-7alpha,12alpha-Dihydroxy-5beta-cholan-24-oic acid [cytosol]
   Genes: SLCO1B3 or SLCO1B1 or SLC51A or SLC51B
   Evidence: PMID 25210150, 26579438 Closed in the default model.

3972. 3-Dehydrocholic acid  transport via sodium cotransport
   2 Na+ [extracellular] + 3-Dehydrocholic acid; 3oxo-7alpha,12alpha-Dihydroxy-5beta-cholan-24-oic acid [extracellular] -> 2 Na+ [cytosol] + 3-Dehydrocholic acid; 3oxo-7alpha,12alpha-Dihydroxy-5beta-cholan-24-oic acid [cytosol]
   Genes: SLC10A1 or SLC10A2
   Evidence: PMID 25210150, 26579438 Closed in the default model.

3973. 3-dehydro-deoxycholic acid ABC bile acid transporter
   ATP [cytosol] + H2O [cytosol] + 3-dehydro-Deoxycholate [cytosol] -> ADP [cytosol] + H+ [cytosol] + Pi [cytosol] + 3-dehydro-Deoxycholate [extracellular]
   Genes: ABCC2 or ABCB11 or ABCC3
   Evidence: PMID 25210150, 26579438 Closed in the default model.

3974. 3-dehydro-deoxycholic acid transport via bicarbonate countertransport
   HCO3- [cytosol] + 3-dehydro-Deoxycholate [extracellular] -> HCO3- [extracellular] + 3-dehydro-Deoxycholate [cytosol]
   Genes: SLCO1B3 or SLCO1B1 or SLC51A or SLC51B
   Evidence: PMID 25210150, 26579438 Closed in the default model.

3975. 3-dehydro-deoxycholic acid transport via sodium cotransport
   2 Na+ [extracellular] + 3-dehydro-Deoxycholate [extracellular] -> 2 Na+ [cytosol] + 3-dehydro-Deoxycholate [cytosol]
   Genes: SLC10A1 or SLC10A2
   Evidence: PMID 25210150, 26579438 Closed in the default model.

3976. 3-dehydro-lithocholic acid ABC bile acid transporter
   ATP [cytosol] + H2O [cytosol] + 3-dehydro-Lithocholate [cytosol] -> ADP [cytosol] + H+ [cytosol] + Pi [cytosol] + 3-dehydro-Lithocholate [extracellular]
   Genes: ABCC2 or ABCB11 or ABCC3
   Evidence: PMID 25210150, 26579438 Closed in the default model.

3977. 3-dehydro-lithocholic acid transport via bicarbonate countertransport
   HCO3- [cytosol] + 3-dehydro-Lithocholate [extracellular] -> HCO3- [extracellular] + 3-dehydro-Lithocholate [cytosol]
   Genes: SLCO1B3 or SLCO1B1 or SLC51A or SLC51B
   Evidence: PMID 25210150, 26579438 Closed in the default model.

3978. 3-dehydro-lithocholic acid transport via sodium cotransport
   2 Na+ [extracellular] + 3-dehydro-Lithocholate [extracellular] -> 2 Na+ [cytosol] + 3-dehydro-Lithocholate [cytosol]
   Genes: SLC10A1 or SLC10A2
   Evidence: PMID 25210150, 26579438 Closed in the default model.

3979. 7-Dehydrochenodeoxycholic acid ABC bile acid transporter
   ATP [cytosol] + H2O [cytosol] + 7-Dehydrochenodeoxycholic acid; 7oxo-3alpha-hydroxy-5beta-cholan-24-oic acid [cytosol] -> ADP [cytosol] + H+ [cytosol] + Pi [cytosol] + 7-Dehydrochenodeoxycholic acid; 7oxo-3alpha-hydroxy-5beta-cholan-24-oic acid [extracellular]
   Genes: ABCC2 or ABCB11 or ABCC3 or ABCC4
   Evidence: PMID 25210150, 26579438, 23506869 Closed in the default model.

3980. 7-Dehydrochenodeoxycholic acid transport via bicarbonate countertransport
   HCO3- [cytosol] + 7-Dehydrochenodeoxycholic acid; 7oxo-3alpha-hydroxy-5beta-cholan-24-oic acid [extracellular] -> HCO3- [extracellular] + 7-Dehydrochenodeoxycholic acid; 7oxo-3alpha-hydroxy-5beta-cholan-24-oic acid [cytosol]
   Genes: SLCO1B3 or SLCO1B1 or SLC51A or SLC51B
   Evidence: PMID 25210150, 26579438 Closed in the default model.

3981. 7-Dehydrochenodeoxycholic acid transport via sodium cotransport
   2 Na+ [extracellular] + 7-Dehydrochenodeoxycholic acid; 7oxo-3alpha-hydroxy-5beta-cholan-24-oic acid [extracellular] -> 2 Na+ [cytosol] + 7-Dehydrochenodeoxycholic acid; 7oxo-3alpha-hydroxy-5beta-cholan-24-oic acid [cytosol]
   Genes: SLC10A1 or SLC10A2
   Evidence: PMID 25210150, 26579438 Closed in the default model.

3982. 7-Dehydrocholic acid ABC bile acid transporter
   ATP [cytosol] + H2O [cytosol] + 7-Dehydrocholic acid; 7-Oxodeoxycholic acid; 7oxo-3alpha,12alpha-Dihydroxy-5beta-cholan-24-oic acid [cytosol] -> ADP [cytosol] + H+ [cytosol] + Pi [cytosol] + 7-Dehydrocholic acid; 7-Oxodeoxycholic acid; 7oxo-3alpha,12alpha-Dihydroxy-5beta-cholan-24-oic acid [extracellular]
   Genes: ABCC2 or ABCB11 or ABCC3 or ABCC4
   Evidence: PMID 25210150, 26579438, 23506869 Closed in the default model.

3983. 7-Dehydrocholic acid transport via bicarbonate countertransport
   HCO3- [cytosol] + 7-Dehydrocholic acid; 7-Oxodeoxycholic acid; 7oxo-3alpha,12alpha-Dihydroxy-5beta-cholan-24-oic acid [extracellular] -> HCO3- [extracellular] + 7-Dehydrocholic acid; 7-Oxodeoxycholic acid; 7oxo-3alpha,12alpha-Dihydroxy-5beta-cholan-24-oic acid [cytosol]
   Genes: SLCO1B3 or SLCO1B1 or SLC51A or SLC51B
   Evidence: PMID 25210150, 26579438 Closed in the default model.

3984. 7-Dehydrocholic acid transport via sodium cotransport
   2 Na+ [extracellular] + 7-Dehydrocholic acid; 7-Oxodeoxycholic acid; 7oxo-3alpha,12alpha-Dihydroxy-5beta-cholan-24-oic acid [extracellular] -> 2 Na+ [cytosol] + 7-Dehydrocholic acid; 7-Oxodeoxycholic acid; 7oxo-3alpha,12alpha-Dihydroxy-5beta-cholan-24-oic acid [cytosol]
   Genes: SLC10A1 or SLC10A2
   Evidence: PMID 25210150, 26579438 Closed in the default model.

3985. Cholic acid 3-sulfate ABC bile acid transporter
   ATP [cytosol] + H2O [cytosol] + Cholic acid 3-sulfate [cytosol] -> ADP [cytosol] + H+ [cytosol] + Pi [cytosol] + Cholic acid 3-sulfate [extracellular]
   Genes: ABCC2 or ABCC3 or ABCG2 or ABCC4
   Evidence: PMID 19131563, 25210150 Closed in the default model.

3986. Cholic acid 3-sulfate transport via bicarbonate countertransport
   HCO3- [cytosol] + Cholic acid 3-sulfate [extracellular] -> HCO3- [extracellular] + Cholic acid 3-sulfate [cytosol]
   Genes: SLCO1B3 or SLCO1B1
   Evidence: PMID 19131563 Closed in the default model.

3987. Coprostanol ABC bile acid transporter
   ATP [cytosol] + H2O [cytosol] + Coprostanol [cytosol] -> ADP [cytosol] + H+ [cytosol] + Pi [cytosol] + Coprostanol [extracellular]
   Genes: ABCC2 or ABCB11 or ABCC3 or ABCC4
   Evidence: PMID 25210150, 26579438, 23506869 Closed in the default model.

3988. Coprostanol transport via bicarbonate countertransport
   HCO3- [cytosol] + Coprostanol [extracellular] -> HCO3- [extracellular] + Coprostanol [cytosol]
   Genes: SLCO1B3 or SLCO1B1 or SLC51A or SLC51B
   Evidence: PMID 25210150, 26579438 Closed in the default model.

3989. Coprostanol transport via sodium cotransport
   2 Na+ [extracellular] + Coprostanol [extracellular] -> 2 Na+ [cytosol] + Coprostanol [cytosol]
   Genes: SLC10A1 or SLC10A2
   Evidence: PMID 25210150, 26579438 Closed in the default model.

3990. Deoxycholic acid 3-sulfate ABC bile acid transporter
   ATP [cytosol] + H2O [cytosol] + Deoxycholic acid 3-sulfate [cytosol] -> ADP [cytosol] + H+ [cytosol] + Pi [cytosol] + Deoxycholic acid 3-sulfate [extracellular]
   Genes: ABCC2 or ABCC3 or ABCG2 or ABCC4
   Evidence: PMID 19131563, 25210150 Closed in the default model.

3991. Deoxycholic acid 3-sulfate transport via bicarbonate countertransport
   HCO3- [cytosol] + Deoxycholic acid 3-sulfate [extracellular] -> HCO3- [extracellular] + Deoxycholic acid 3-sulfate [cytosol]
   Genes: SLCO1B3 or SLCO1B1
   Evidence: PMID 19131563 Closed in the default model.

3992. Glycocholic acid 3-sulfate ABC bile acid transporter
   ATP [cytosol] + H2O [cytosol] + Glycocholic acid 3-sulfate [cytosol] -> ADP [cytosol] + H+ [cytosol] + Pi [cytosol] + Glycocholic acid 3-sulfate [extracellular]
   Genes: ABCC2 or ABCC3 or ABCG2 or ABCC4
   Evidence: PMID 19131563, 25210150 Closed in the default model.

3993. Glycocholic acid 3-sulfate transport via bicarbonate countertransport
   HCO3- [cytosol] + Glycocholic acid 3-sulfate [extracellular] -> HCO3- [extracellular] + Glycocholic acid 3-sulfate [cytosol]
   Genes: SLCO1B3 or SLCO1B1
   Evidence: PMID 19131563 Closed in the default model.

3994. Glycochenodeoxycholic acid 3-sulfate ABC bile acid transporter
   ATP [cytosol] + H2O [cytosol] + Glycochenodeoxycholic acid 3-sulfate [cytosol] -> ADP [cytosol] + H+ [cytosol] + Pi [cytosol] + Glycochenodeoxycholic acid 3-sulfate [extracellular]
   Genes: ABCC2 or ABCC3 or ABCG2 or ABCC4
   Evidence: PMID 19131563, 25210150 Closed in the default model.

3995. Glycochenodeoxycholic acid 3-sulfate via bicarbonate countertransport
   HCO3- [cytosol] + Glycochenodeoxycholic acid 3-sulfate [extracellular] -> HCO3- [extracellular] + Glycochenodeoxycholic acid 3-sulfate [cytosol]
   Genes: SLCO1B3 or SLCO1B1
   Evidence: PMID 19131563 Closed in the default model.

3996. Glycodeoxycholic acid 3-sulfate ABC bile acid transporter
   ATP [cytosol] + H2O [cytosol] + Glycodeoxycholic acid 3-sulfate [cytosol] -> ADP [cytosol] + H+ [cytosol] + Pi [cytosol] + Glycodeoxycholic acid 3-sulfate [extracellular]
   Genes: ABCC2 or ABCC3 or ABCG2 or ABCC4
   Evidence: PMID 19131563, 25210150 Closed in the default model.

3997. Glycodeoxycholic acid 3-sulfate via bicarbonate countertransport
   HCO3- [cytosol] + Glycodeoxycholic acid 3-sulfate [extracellular] -> HCO3- [extracellular] + Glycodeoxycholic acid 3-sulfate [cytosol]
   Genes: SLCO1B3 or SLCO1B1
   Evidence: PMID 19131563 Closed in the default model.

3998. Glycoursodeoxycholic acid 3-sulfate ABC bile acid transporter
   ATP [cytosol] + H2O [cytosol] + Glycoursodeoxycholic acid 3-sulfate [cytosol] -> ADP [cytosol] + H+ [cytosol] + Pi [cytosol] + Glycoursodeoxycholic acid 3-sulfate [extracellular]
   Genes: ABCC2 or ABCC3 or ABCG2 or ABCC4
   Evidence: PMID 19131563, 25210150 Closed in the default model.

3999. Glycoursodeoxycholic acid 3-sulfate via bicarbonate countertransport
   HCO3- [cytosol] + Glycoursodeoxycholic acid 3-sulfate [extracellular] -> HCO3- [extracellular] + Glycoursodeoxycholic acid 3-sulfate [cytosol]
   Genes: SLCO1B3 or SLCO1B1
   Evidence: PMID 19131563 Closed in the default model.

4000. hyocholic acid ABC bile acid transporter
   ATP [cytosol] + H2O [cytosol] + Hyocholic acid; gamma-Muricholate [cytosol] -> ADP [cytosol] + H+ [cytosol] + Pi [cytosol] + Hyocholic acid; gamma-Muricholate [extracellular]
   Genes: ABCC2 or ABCB11 or ABCC3
   Evidence: PMID 25210150, 26579438 Closed in the default model.

4001. hyocholic acid transport via bicarbonate countertransport
   HCO3- [cytosol] + Hyocholic acid; gamma-Muricholate [extracellular] -> HCO3- [extracellular] + Hyocholic acid; gamma-Muricholate [cytosol]
   Genes: SLCO1B3 or SLCO1B1 or SLC51A or SLC51B
   Evidence: PMID 25210150, 26579438 Closed in the default model.

4002. Bile salt transport (hyocholic acid)
   Hyocholic acid; gamma-Muricholate [cytosol] -> Hyocholic acid; gamma-Muricholate [endoplasmic reticulum]
   Evidence: PMID 15975683 Closed in the default model.

4003. hyocholic acid transport via sodium cotransport
   2 Na+ [extracellular] + Hyocholic acid; gamma-Muricholate [extracellular] -> 2 Na+ [cytosol] + Hyocholic acid; gamma-Muricholate [cytosol]
   Genes: SLC10A1 or SLC10A2
   Evidence: PMID 25210150, 26579438 Closed in the default model.

4004. Isochenodeoxycholic acid ABC bile acid transporter
   ATP [cytosol] + H2O [cytosol] + Isochenodeoxycholic acid; 3beta,7alpha-Dihydroxy-5beta-cholanic acid [cytosol] -> ADP [cytosol] + H+ [cytosol] + Pi [cytosol] + Isochenodeoxycholic acid; 3beta,7alpha-Dihydroxy-5beta-cholanic acid [extracellular]
   Genes: ABCC2 or ABCB11 or ABCC3 or ABCC4
   Evidence: PMID 25210150, 26579438, 23506869 Closed in the default model.

4005. Isochenodeoxycholic acid transport via bicarbonate countertransport
   HCO3- [cytosol] + Isochenodeoxycholic acid; 3beta,7alpha-Dihydroxy-5beta-cholanic acid [extracellular] -> HCO3- [extracellular] + Isochenodeoxycholic acid; 3beta,7alpha-Dihydroxy-5beta-cholanic acid [cytosol]
   Genes: SLCO1B3 or SLCO1B1 or SLC51A or SLC51B
   Evidence: PMID 25210150, 26579438 Closed in the default model.

4006. Isochenodeoxycholic acid transport via sodium cotransport
   2 Na+ [extracellular] + Isochenodeoxycholic acid; 3beta,7alpha-Dihydroxy-5beta-cholanic acid [extracellular] -> 2 Na+ [cytosol] + Isochenodeoxycholic acid; 3beta,7alpha-Dihydroxy-5beta-cholanic acid [cytosol]
   Genes: SLC10A1 or SLC10A2
   Evidence: PMID 25210150, 26579438 Closed in the default model.

4007. Isocholic acid ABC bile acid transporter
   ATP [cytosol] + H2O [cytosol] + Isochenodeoxycholic acid; 3beta,7alpha,12alpha-Trihydroxy-5beta-cholanic acid [cytosol] -> ADP [cytosol] + H+ [cytosol] + Pi [cytosol] + Isochenodeoxycholic acid; 3beta,7alpha,12alpha-Trihydroxy-5beta-cholanic acid [extracellular]
   Genes: ABCC2 or ABCB11 or ABCC3 or ABCC4
   Evidence: PMID 25210150, 26579438, 23506869 Closed in the default model.

4008. Isocholic acid transport via bicarbonate countertransport
   HCO3- [cytosol] + Isochenodeoxycholic acid; 3beta,7alpha,12alpha-Trihydroxy-5beta-cholanic acid [extracellular] -> HCO3- [extracellular] + Isochenodeoxycholic acid; 3beta,7alpha,12alpha-Trihydroxy-5beta-cholanic acid [cytosol]
   Genes: SLCO1B3 or SLCO1B1 or SLC51A or SLC51B
   Evidence: PMID 25210150, 26579438 Closed in the default model.

4009. Isocholic acid transport via sodium cotransport
   2 Na+ [extracellular] + Isochenodeoxycholic acid; 3beta,7alpha,12alpha-Trihydroxy-5beta-cholanic acid [extracellular] -> 2 Na+ [cytosol] + Isochenodeoxycholic acid; 3beta,7alpha,12alpha-Trihydroxy-5beta-cholanic acid [cytosol]
   Genes: SLC10A1 or SLC10A2
   Evidence: PMID 25210150, 26579438 Closed in the default model.

4010. Lithocholic acid 3-sulfate ABC bile acid transporter
   ATP [cytosol] + H2O [cytosol] + Lithocholic acid 3-sulfate [cytosol] -> ADP [cytosol] + H+ [cytosol] + Pi [cytosol] + Lithocholic acid 3-sulfate [extracellular]
   Genes: ABCC2 or ABCC3 or ABCG2 or ABCC4
   Evidence: PMID 19131563, 25210150 Closed in the default model.

4011. Lithocholic acid 3-sulfate transport via bicarbonate countertransport
   HCO3- [cytosol] + Lithocholic acid 3-sulfate [extracellular] -> HCO3- [extracellular] + Lithocholic acid 3-sulfate [cytosol]
   Genes: SLCO1B3 or SLCO1B1
   Evidence: PMID 19131563 Closed in the default model.

4012. Taurocholic acid 3-sulfate ABC bile acid transporter
   ATP [cytosol] + H2O [cytosol] + Taurocholic acid 3-sulfate [cytosol] -> ADP [cytosol] + H+ [cytosol] + Pi [cytosol] + Taurocholic acid 3-sulfate [extracellular]
   Genes: ABCC2 or ABCC3 or ABCG2 or ABCC4
   Evidence: PMID 19131563, 25210150 Closed in the default model.

4013. Taurocholic acid 3-sulfate transport via bicarbonate countertransport
   HCO3- [cytosol] + Taurocholic acid 3-sulfate [extracellular] -> HCO3- [extracellular] + Taurocholic acid 3-sulfate [cytosol]
   Genes: SLCO1B3 or SLCO1B1
   Evidence: PMID 19131563 Closed in the default model.

4014. Taurochenodeoxycholic acid 3-sulfate ABC bile acid transporter
   ATP [cytosol] + H2O [cytosol] + Taurochenodeoxycholic acid 3-sulfate [cytosol] -> ADP [cytosol] + H+ [cytosol] + Pi [cytosol] + Taurochenodeoxycholic acid 3-sulfate [extracellular]
   Genes: ABCC2 or ABCC3 or ABCG2 or ABCC4
   Evidence: PMID 19131563, 25210150 Closed in the default model.

4015. Taurochenodeoxycholic acid 3-sulfate transport via bicarbonate countertransport
   HCO3- [cytosol] + Taurochenodeoxycholic acid 3-sulfate [extracellular] -> HCO3- [extracellular] + Taurochenodeoxycholic acid 3-sulfate [cytosol]
   Genes: SLCO1B3 or SLCO1B1
   Evidence: PMID 19131563 Closed in the default model.

4016. Taurodeoxycholic acid 3-sulfate ABC bile acid transporter
   ATP [cytosol] + H2O [cytosol] + Taurodeoxycholic acid 3-sulfate [cytosol] -> ADP [cytosol] + H+ [cytosol] + Pi [cytosol] + Taurodeoxycholic acid 3-sulfate [extracellular]
   Genes: ABCC2 or ABCC3 or ABCG2 or ABCC4
   Evidence: PMID 19131563, 25210150 Closed in the default model.

4017. Taurodeoxycholic acid 3-sulfate transport via bicarbonate countertransport
   HCO3- [cytosol] + Taurodeoxycholic acid 3-sulfate [extracellular] -> HCO3- [extracellular] + Taurodeoxycholic acid 3-sulfate [cytosol]
   Genes: SLCO1B3 or SLCO1B1
   Evidence: PMID 19131563 Closed in the default model.

4018. taurohyocholic acid ABC bile acid transporter
   ATP [cytosol] + H2O [cytosol] + Taurohyocholic acid; N-(3alpha,6alpha,7alpha-Trihydroxy-5beta-cholan-24-oyl)taurine [cytosol] -> ADP [cytosol] + H+ [cytosol] + Pi [cytosol] + Taurohyocholic acid; N-(3alpha,6alpha,7alpha-Trihydroxy-5beta-cholan-24-oyl)taurine [extracellular]
   Genes: ABCC2 or ABCB11 or ABCC3
   Evidence: PMID 25210150, 26579438 Closed in the default model.

4019. taurohyocholic acid transport via bicarbonate countertransport
   HCO3- [cytosol] + Taurohyocholic acid; N-(3alpha,6alpha,7alpha-Trihydroxy-5beta-cholan-24-oyl)taurine [extracellular] -> HCO3- [extracellular] + Taurohyocholic acid; N-(3alpha,6alpha,7alpha-Trihydroxy-5beta-cholan-24-oyl)taurine [cytosol]
   Genes: SLCO1B3 or SLCO1B1 or SLC51A or SLC51B
   Evidence: PMID 25210150, 26579438 Closed in the default model.

4020. taurohyocholic acid transport via sodium cotransport
   2 Na+ [extracellular] + Taurohyocholic acid; N-(3alpha,6alpha,7alpha-Trihydroxy-5beta-cholan-24-oyl)taurine [extracellular] -> 2 Na+ [cytosol] + Taurohyocholic acid; N-(3alpha,6alpha,7alpha-Trihydroxy-5beta-cholan-24-oyl)taurine [cytosol]
   Genes: SLC10A1 or SLC10A2
   Evidence: PMID 25210150, 26579438 Closed in the default model.

4021. Tauroursodeoxycholic acid 3-sulfate ABC bile acid transporter
   ATP [cytosol] + H2O [cytosol] + Tauroursodeoxycholic acid 3-sulfate [cytosol] -> ADP [cytosol] + H+ [cytosol] + Pi [cytosol] + Tauroursodeoxycholic acid 3-sulfate [extracellular]
   Genes: ABCC2 or ABCC3 or ABCG2 or ABCC4
   Evidence: PMID 19131563, 25210150 Closed in the default model.

4022. Tauroursodeoxycholic acid 3-sulfate transport via bicarbonate countertransport
   HCO3- [cytosol] + Tauroursodeoxycholic acid 3-sulfate [extracellular] -> HCO3- [extracellular] + Tauroursodeoxycholic acid 3-sulfate [cytosol]
   Genes: SLCO1B3 or SLCO1B1
   Evidence: PMID 19131563 Closed in the default model.

4023. Ursocholic acid ABC bile acid transporter
   ATP [cytosol] + H2O [cytosol] + Ursocholic acid; 3alpha,7beta,12alpha-Trihydroxy-5beta-cholan-24-oic acid; 3alpha,7beta,12alpha-Trihydroxy-5beta-cholanic acid; 7beta-Hydroxyisocholic acid; 7-Epicholic acid [cytosol] -> ADP [cytosol] + H+ [cytosol] + Pi [cytosol] + Ursocholic acid; 3alpha,7beta,12alpha-Trihydroxy-5beta-cholan-24-oic acid; 3alpha,7beta,12alpha-Trihydroxy-5beta-cholanic acid; 7beta-Hydroxyisocholic acid; 7-Epicholic acid [extracellular]
   Genes: ABCC2 or ABCB11 or ABCC3 or ABCC4
   Evidence: PMID 25210150, 26579438, 23506869 Closed in the default model.

4024. Ursocholic acid transport via bicarbonate countertransport
   HCO3- [cytosol] + Ursocholic acid; 3alpha,7beta,12alpha-Trihydroxy-5beta-cholan-24-oic acid; 3alpha,7beta,12alpha-Trihydroxy-5beta-cholanic acid; 7beta-Hydroxyisocholic acid; 7-Epicholic acid [extracellular] -> HCO3- [extracellular] + Ursocholic acid; 3alpha,7beta,12alpha-Trihydroxy-5beta-cholan-24-oic acid; 3alpha,7beta,12alpha-Trihydroxy-5beta-cholanic acid; 7beta-Hydroxyisocholic acid; 7-Epicholic acid [cytosol]
   Genes: SLCO1B3 or SLCO1B1 or SLC51A or SLC51B
   Evidence: PMID 25210150, 26579438 Closed in the default model.

4025. Ursocholic acid transport via sodium cotransport
   2 Na+ [extracellular] + Ursocholic acid; 3alpha,7beta,12alpha-Trihydroxy-5beta-cholan-24-oic acid; 3alpha,7beta,12alpha-Trihydroxy-5beta-cholanic acid; 7beta-Hydroxyisocholic acid; 7-Epicholic acid [extracellular] -> 2 Na+ [cytosol] + Ursocholic acid; 3alpha,7beta,12alpha-Trihydroxy-5beta-cholan-24-oic acid; 3alpha,7beta,12alpha-Trihydroxy-5beta-cholanic acid; 7beta-Hydroxyisocholic acid; 7-Epicholic acid [cytosol]
   Genes: SLC10A1 or SLC10A2
   Evidence: PMID 25210150, 26579438 Closed in the default model.

4026. MAR10082
   ATP [cytosol] + H2O [cytosol] + omega-muricholic acid [cytosol] -> ADP [cytosol] + H+ [cytosol] + Pi [cytosol] + omega-muricholic acid [extracellular]
   Genes: ABCB11 or ABCC3
   Evidence: PMID 17404808, 19498215 Closed in the default model.

4027. MAR10118
   2 Na+ [extracellular] + omega-muricholic acid [extracellular] -> 2 Na+ [cytosol] + omega-muricholic acid [cytosol]
   Genes: SLC10A1
   Evidence: PMID 17404808, 19498215 Closed in the default model.

4028. MAR10103
   ATP [cytosol] + H2O [cytosol] + hyocholic acid [cytosol] -> ADP [cytosol] + H+ [cytosol] + Pi [cytosol] + hyocholic acid [extracellular]
   Genes: ABCB11 or ABCC3
   Evidence: PMID 17404808, 19498215 Closed in the default model.

4029. MAR10119
   2 Na+ [extracellular] + hyocholic acid [extracellular] -> 2 Na+ [cytosol] + hyocholic acid [cytosol]
   Genes: SLC10A1
   Evidence: PMID 17404808, 19498215 Closed in the default model.

4030. MAR10110
   ATP [cytosol] + H2O [cytosol] + dehydrocholic acid [cytosol] -> ADP [cytosol] + H+ [cytosol] + Pi [cytosol] + dehydrocholic acid [extracellular]
   Genes: ABCB11 or ABCC3
   Evidence: PMID 17404808, 19498215 Closed in the default model.

4031. MAR10120
   2 Na+ [extracellular] + dehydrocholic acid [extracellular] -> 2 Na+ [cytosol] + dehydrocholic acid [cytosol]
   Genes: SLC10A1
   Evidence: PMID 17404808, 19498215 Closed in the default model.

4032. MAR10125
   ATP [cytosol] + H2O [cytosol] + tauro-hyodeoxycholic acid [cytosol] -> ADP [cytosol] + H+ [cytosol] + Pi [cytosol] + tauro-hyodeoxycholic acid [extracellular]
   Genes: ABCB11 or ABCC3
   Evidence: PMID 17404808, 19498215 Closed in the default model.

4033. MAR10127
   2 Na+ [extracellular] + tauro-hyodeoxycholic acid [extracellular] -> 2 Na+ [cytosol] + tauro-hyodeoxycholic acid [cytosol]
   Genes: SLC10A1
   Evidence: PMID 17404808, 19498215 Closed in the default model.

Boundary reactions, extracellular, both ways: lathosterol.